Fatty acid biosynthesis in Erythrobacter litoralis (strain HTCC2594)
Subsystem of Path2Models BMID000000141176, a genome-scale metabolic model of Erythrobacter litoralis (strain HTCC2594). It holds 44 reactions and 26 genes.
The model assigns no subsystems; reactions are grouped by the KEGG pathway of their KEGG reaction, so a group may be only a fragment of its pathway. Arrows are two-way because the pipeline did not curate directions.

reaction | equation | compartment | EC | gene rule | PMID
R07765 | H(+) + NADH(2-) + (2E)-Octadecenoyl-[acp] ⇌ Octadecanoyl-[acyl-carrier protein] + NAD(+) | intracellular | 1.3.1.93 | ELI_06735 or ELI_13405 | -
Hexadecanoyl-[acyl-carrier protein]:malonyl-CoA C-acyltransferase(decarboxylating, oxoacyl- and enoyl-reducing) | H(+) + NADH(2-) + trans-Hexadec-2-enoyl-[acp] ⇌ NAD(+) + palmitoyl-[acyl-carrier protein] | intracellular | 1.3.1.9, 2.3.1.86 | ELI_06735 or ELI_13405 | -
R07762 | CO(2) + 3-Oxostearoyl-[acp] + holo-[acyl-carrier protein] ⇌ carboxyacetyl-[acyl-carrier protein] + palmitoyl-[acyl-carrier protein] | intracellular | 2.3.1.179, 2.3.1.199, 2.3.1.41 | ELI_03990 or ELI_06740 | -
Hexadecanoyl-[acyl-carrier protein:malonyl-CoA C-acyltransferase(decarboxylating, oxoacyl- and enoyl-reducing and thioester-hydrolysing) | H(+) + trans-Hexadec-2-enoyl-[acp] + NADPH ⇌ NADP(+) + palmitoyl-[acyl-carrier protein] | intracellular | 1.3.1.10, 2.3.1.85 | ELI_06735 or ELI_13405 | -
R07763 | H(+) + 3-Oxostearoyl-[acp] + NADPH ⇌ 3-Hydroxyoctadecanoyl-[acp] + NADP(+) | intracellular | 1.1.1.100 | ELI_07335 or ELI_07380 or ELI_12315 | -
R07764 | H2O + (2E)-Octadecenoyl-[acp] ⇌ 3-Hydroxyoctadecanoyl-[acp] | intracellular | 4.2.1.134 | ELI_03825 | -
(3R)-3-Hydroxypalmitoyl-[acyl-carrier-protein]:NADP+ oxidoreductase | H(+) + 3-oxopalmitoyl-[acyl-carrier protein] + NADPH ⇌ (3R)-3-Hydroxypalmitoyl-[acyl-carrier protein] + NADP(+) | intracellular | 1.1.1.100, 2.3.1.85, 2.3.1.86 | ELI_07335 or ELI_07380 or ELI_12315 | -
(3R)-3-Hydroxypalmitoyl-[acyl-carrier-protein] hydro-lyase | H2O + trans-Hexadec-2-enoyl-[acp] ⇌ (3R)-3-Hydroxypalmitoyl-[acyl-carrier protein] | intracellular | 2.3.1.85, 2.3.1.86, 4.2.1.59, 4.2.1.61 | ELI_03825 or ELI_06745 | -
(3R)-3-Hydroxytetradecanoyl-[acyl-carrier-protein]:NADP+ oxidoreductase | H(+) + 3-Oxotetradecanoyl-[acp] + NADPH ⇌ (3R)-3-Hydroxytetradecanoyl-[acyl-carrier protein] + NADP(+) | intracellular | 1.1.1.100, 2.3.1.85, 2.3.1.86 | ELI_07335 or ELI_07380 or ELI_12315 | -
(3R)-3-Hydroxypalmitoyl-[acyl-carrier-protein] hydro-lyase | H2O + trans-Tetradec-2-enoyl-[acp] ⇌ (3R)-3-Hydroxytetradecanoyl-[acyl-carrier protein] | intracellular | 2.3.1.85, 2.3.1.86, 4.2.1.59, 4.2.1.61 | ELI_03825 or ELI_06745 | -
(3R)-3-Hydroxydodecanoyl-[acyl-carrier-protein]:NADP+ oxidoreductase | H(+) + 3-Oxododecanoyl-[acp] + NADPH ⇌ (R)-3-Hydroxydodecanoyl-[acp] + NADP(+) | intracellular | 1.1.1.100, 2.3.1.85, 2.3.1.86 | ELI_07335 or ELI_07380 or ELI_12315 | -
(3R)-3-Hydroxybutanoyl-[acyl-carrier-protein] hydro-lyase | H2O + trans-Dodec-2-enoyl-[acp] ⇌ (R)-3-Hydroxydodecanoyl-[acp] | intracellular | 2.3.1.85, 2.3.1.86, 4.2.1.58, 4.2.1.59, 4.2.1.60, 4.2.1.61 | ELI_03825 or ELI_06745 | -
(3R)-3-Hydroxydecanoyl-[acyl-carrier-protein]:NADP+ oxidoreductase | H(+) + 3-Oxodecanoyl-[acp] + NADPH ⇌ (3R)-3-Hydroxydecanoyl-[acyl-carrier protein] + NADP(+) | intracellular | 1.1.1.100, 2.3.1.85, 2.3.1.86 | ELI_07335 or ELI_07380 or ELI_12315 | -
(3R)-3-Hydroxybutanoyl-[acyl-carrier-protein] hydro-lyase | H2O + trans-Dec-2-enoyl-[acp] ⇌ (3R)-3-Hydroxydecanoyl-[acyl-carrier protein] | intracellular | 2.3.1.85, 2.3.1.86, 4.2.1.58, 4.2.1.59, 4.2.1.60, 4.2.1.61 | ELI_03825 or ELI_06745 | -
(3R)-3-Hydroxyoctanoyl-[acyl-carrier-protein]:NADP+ oxidoreductase | H(+) + 3-Oxooctanoyl-[acp] + NADPH ⇌ (3R)-3-Hydroxyoctanoyl-[acyl-carrier protein] + NADP(+) | intracellular | 1.1.1.100, 2.3.1.85, 2.3.1.86 | ELI_07335 or ELI_07380 or ELI_12315 | -
(3R)-3-Hydroxybutanoyl-[acyl-carrier-protein] hydro-lyase | H2O + trans-Oct-2-enoyl-[acp] ⇌ (3R)-3-Hydroxyoctanoyl-[acyl-carrier protein] | intracellular | 2.3.1.85, 2.3.1.86, 4.2.1.58, 4.2.1.59, 4.2.1.61 | ELI_03825 or ELI_06745 | -
(3R)-3-Hydroxyhexanoyl-[acyl-carrier-protein]:NADP+ oxidoreductase | H(+) + 3-Oxohexanoyl-[acp] + NADPH ⇌ (R)-3-Hydroxyhexanoyl-[acp] + NADP(+) | intracellular | 1.1.1.100, 2.3.1.85, 2.3.1.86 | ELI_07335 or ELI_07380 or ELI_12315 | -
(3R)-3-Hydroxybutanoyl-[acyl-carrier-protein] hydro-lyase | H2O + trans-Hex-2-enoyl-[acp] ⇌ (R)-3-Hydroxyhexanoyl-[acp] | intracellular | 2.3.1.85, 2.3.1.86, 4.2.1.58, 4.2.1.59 | ELI_03825 or ELI_06745 | -
(3R)-3-Hydroxybutanoyl-[acyl-carrier protein]:NADP+ oxidoreductase | H(+) + acetoacetyl-[acyl-carrier protein] + NADPH ⇌ NADP(+) + (3R)-3-Hydroxybutanoyl-[acyl-carrier protein] | intracellular | 1.1.1.100, 2.3.1.85, 2.3.1.86 | ELI_07335 or ELI_07380 or ELI_12315 | -
(3R)-3-Hydroxybutanoyl-[acyl-carrier-protein] hydro-lyase | H2O + But-2-enoyl-[acyl-carrier protein] ⇌ (3R)-3-Hydroxybutanoyl-[acyl-carrier protein] | intracellular | 4.2.1.58, 4.2.1.59 | ELI_03825 or ELI_06745 | -
Tetradecanoyl-[acyl-carrier protein]:malonyl-CoA C-acyltransferase(decarboxylating, oxoacyl- and enoyl-reducing and thioester-hydrolysing) | H(+) + trans-Tetradec-2-enoyl-[acp] + NADPH ⇌ NADP(+) + myristoyl-[acyl-carrier protein] | intracellular | 1.3.1.10, 2.3.1.85 | ELI_06735 or ELI_13405 | -
Tetradecanoyl-[acyl-carrier protein]:malonyl-[acyl-carrier-protein] C-acyltransferase (decarboxylating) | CO(2) + 3-oxopalmitoyl-[acyl-carrier protein] + holo-[acyl-carrier protein] ⇌ carboxyacetyl-[acyl-carrier protein] + myristoyl-[acyl-carrier protein] | intracellular | 2.3.1.179, 2.3.1.180, 2.3.1.41, 2.3.1.85, 2.3.1.86 | ELI_03990 or ELI_06740 | -
Acyl-[acyl-carrier-protein]:malonyl-[acyl-carrier-protein] C-acyltransferase (decarboxylating) | acetyl-[acyl-carrier protein] + carboxyacetyl-[acyl-carrier protein] ⇌ acetoacetyl-[acyl-carrier protein] + CO(2) + holo-[acyl-carrier protein] | intracellular | 2.3.1.179, 2.3.1.180, 2.3.1.41, 2.3.1.85, 2.3.1.86 | ELI_08620 or ELI_06740 or ELI_03990 | -
acetyl-CoA:[acyl-carrier-protein] S-acetyltransferase | CoA + acetyl-[acyl-carrier protein] ⇌ acetyl-CoA(4-) + holo-[acyl-carrier protein] | intracellular | 2.3.1.179, 2.3.1.180, 2.3.1.38, 2.3.1.41, 2.3.1.85, 2.3.1.86 | ELI_08620 or MetaCyc_GHLE_411_MONOMER or MetaCyc_GHLE_2268_MONOMER or MetaCyc_GHLE_2507_MONOMER or MetaCyc_GHLE_2562_MONOMER or MetaCyc_GHLE_3046_MONOMER | -
dodecanoyl-[acyl-carrier-protein]:malonyl-[acyl-carrier-protein] C-acyltransferase (decarboxylating) | CO(2) + 3-Oxotetradecanoyl-[acp] + holo-[acyl-carrier protein] ⇌ carboxyacetyl-[acyl-carrier protein] + a dodecanoyl-[acp] | intracellular | 2.3.1.179, 2.3.1.180, 2.3.1.41, 2.3.1.85, 2.3.1.86 | ELI_03990 or ELI_06740 | -
Dodecanoyl-[acyl-carrier protein]:malonyl-CoA C-acyltransferase(decarboxylating, oxoacyl- and enoyl-reducing) | H(+) + NADH(2-) + trans-Dodec-2-enoyl-[acp] ⇌ a dodecanoyl-[acp] + NAD(+) | intracellular | 1.3.1.9, 2.3.1.86 | ELI_06735 or ELI_13405 | -
Dodecanoyl-[acyl-carrier protein]: malonyl-CoA C-acyltransferase(decarboxylating, oxoacyl- and enoyl-reducing and thioester-hydrolysing) | H(+) + trans-Dodec-2-enoyl-[acp] + NADPH ⇌ NADP(+) + a dodecanoyl-[acp] | intracellular | 1.3.1.10, 2.3.1.85 | ELI_06735 or ELI_13405 | -
Dodecanoyl-[acyl-carrier-protein] hydrolase | H2O + a dodecanoyl-[acp] ⇌ H(+) + laurate + holo-[acyl-carrier protein] | intracellular | 3.1.2.14, 3.1.2.21 | - | -
Decanoyl-[acyl-carrier protein]:malonyl-[acyl-carrier-protein] C-acyltransferase (decarboxylating) | CO(2) + 3-Oxododecanoyl-[acp] + holo-[acyl-carrier protein] ⇌ decanoyl-[acyl-carrier protein] + carboxyacetyl-[acyl-carrier protein] | intracellular | 2.3.1.179, 2.3.1.180, 2.3.1.41, 2.3.1.85, 2.3.1.86 | ELI_03990 or ELI_06740 | -
Decanoyl-[acyl-carrier protein]:malonyl-CoA C-acyltransferase(decarboxylating, oxoacyl- and enoyl-reducing) | H(+) + NADH(2-) + trans-Dec-2-enoyl-[acp] ⇌ decanoyl-[acyl-carrier protein] + NAD(+) | intracellular | 1.3.1.9, 2.3.1.86 | ELI_06735 or ELI_13405 | -
Decanoyl-[acyl-carrier protein]:malonyl-CoA C-acyltransferase(decarboxylating, oxoacyl- and enoyl-reducing and thioester-hydrolysing) | H(+) + trans-Dec-2-enoyl-[acp] + NADPH ⇌ decanoyl-[acyl-carrier protein] + NADP(+) | intracellular | 1.3.1.10, 2.3.1.85 | ELI_06735 or ELI_13405 | -
Octanoyl-[acyl-carrier protein]:malonyl-CoA C-acyltransferase(decarboxylating, oxoacyl- and enoyl-reducing and thioester-hydrolysing) | H(+) + trans-Oct-2-enoyl-[acp] + NADPH ⇌ NADP(+) + octanoyl-[acyl-carrier protein] | intracellular | 1.3.1.10, 2.3.1.85 | ELI_06735 or ELI_13405 | -
Hexanoyl-[acyl-carrier protein]:oxoacyl- and enoyl-reducing and thioester-hydrolysing) | H(+) + trans-Hex-2-enoyl-[acp] + NADPH ⇌ Hexanoyl-[acp] + NADP(+) | intracellular | 1.3.1.10, 2.3.1.85 | ELI_06735 or ELI_13405 | -
hexanoyl-[acyl-carrier protein]:malonyl-[acyl-carrier-protein] C-acyltransferase (decarboxylating) | CO(2) + 3-Oxooctanoyl-[acp] + holo-[acyl-carrier protein] ⇌ carboxyacetyl-[acyl-carrier protein] + Hexanoyl-[acp] | intracellular | 2.3.1.179, 2.3.1.180, 2.3.1.41, 2.3.1.85, 2.3.1.86 | ELI_03990 or ELI_06740 | -
Hexanoyl-[acyl-carrier protein]:malonyl-CoA C-acyltransferase(decarboxylating, oxoacyl- and enoyl-reducing) | H(+) + NADH(2-) + trans-Hex-2-enoyl-[acp] ⇌ Hexanoyl-[acp] + NAD(+) | intracellular | 1.3.1.9, 2.3.1.86 | ELI_06735 or ELI_13405 | -
Tetradecanoyl-[acyl-carrier protein]:malonyl-CoA C-acyltransferase(decarboxylating, oxoacyl- and enoyl-reducing) | H(+) + NADH(2-) + trans-Tetradec-2-enoyl-[acp] ⇌ myristoyl-[acyl-carrier protein] + NAD(+) | intracellular | 1.3.1.9, 2.3.1.86 | ELI_06735 or ELI_13405 | -
Octanoyl-[acyl-carrier protein]:malonyl-CoA C-acyltransferase(decarboxylating, oxoacyl- and enoyl-reducing) | H(+) + NADH(2-) + trans-Oct-2-enoyl-[acp] ⇌ NAD(+) + octanoyl-[acyl-carrier protein] | intracellular | 1.3.1.9, 2.3.1.86 | ELI_06735 or ELI_13405 | -
Butyryl-[acyl-carrier protein]:malonyl-CoA C-acyltransferase(decarboxylating, oxoacyl- and enoyl-reducing) | H(+) + NADH(2-) + But-2-enoyl-[acyl-carrier protein] ⇌ Butyryl-[acp] + NAD(+) | intracellular | 1.3.1.9, 2.3.1.86 | ELI_06735 or ELI_13405 | -
butyryl-[acyl-carrier protein]:malonyl-[acyl-carrier-protein] C-acyltransferase (decarboxylating) | CO(2) + 3-Oxohexanoyl-[acp] + holo-[acyl-carrier protein] ⇌ carboxyacetyl-[acyl-carrier protein] + Butyryl-[acp] | intracellular | 2.3.1.179, 2.3.1.180, 2.3.1.41, 2.3.1.85, 2.3.1.86 | ELI_03990 or ELI_06740 | -
Butyryl-[acyl-carrier protein]:malonyl-CoA C-acyltransferase(decarboxylating, oxoacyl- and enoyl-reducing and thioester-hydrolysing) | H(+) + But-2-enoyl-[acyl-carrier protein] + NADPH ⇌ Butyryl-[acp] + NADP(+) | intracellular | 1.3.1.10 | ELI_06735 or ELI_13405 | -
Octanoyl-[acyl-carrier protein]:malonyl-[acyl-carrier-protein] C-acyltransferase (decarboxylating) | CO(2) + 3-Oxodecanoyl-[acp] + holo-[acyl-carrier protein] ⇌ carboxyacetyl-[acyl-carrier protein] + octanoyl-[acyl-carrier protein] | intracellular | 2.3.1.179, 2.3.1.180, 2.3.1.41, 2.3.1.85, 2.3.1.86 | ELI_03990 or ELI_06740 | -
Malonyl-CoA:[acyl-carrier-protein] S-malonyltransferase | CoA + carboxyacetyl-[acyl-carrier protein] ⇌ malonyl-CoA(5-) + holo-[acyl-carrier protein] | intracellular | 2.3.1.0, 2.3.1.39, 2.3.1.85, 2.3.1.86 | ELI_07340 | -
Acetyl-CoA:carbon-dioxide ligase (ADP-forming) | H(+) + malonyl-CoA(5-) + ADP + phosphate ⇌ acetyl-CoA(4-) + ATP + bicarbonate | intracellular | 6.4.1.2 | ELI_03100 or ELI_03105 or ELI_04990 or ELI_07600 | -
Palmitate:CoA ligase (AMP-forming) | diphosphate(3-) + AMP + palmitoyl-CoA ⇌ palmitate + CoA + ATP | intracellular | 6.2.1.12, 6.2.1.3 | ELI_12825 or ELI_13210 or MetaCyc_GHLE_70_MONOMER or MetaCyc_GHLE_97_MONOMER or MetaCyc_GHLE_2610_MONOMER or MetaCyc_GHLE_2687_MONOMER | -

Genes: ELI_06735, ELI_13405, ELI_03825, ELI_03990, ELI_06740, ELI_07335, ELI_07380, ELI_12315, ELI_08620, MetaCyc_GHLE_411_MONOMER, MetaCyc_GHLE_2268_MONOMER, MetaCyc_GHLE_2507_MONOMER, MetaCyc_GHLE_2562_MONOMER, MetaCyc_GHLE_3046_MONOMER, ELI_06745, ELI_07340, ELI_12825, ELI_13210, MetaCyc_GHLE_70_MONOMER, MetaCyc_GHLE_97_MONOMER, MetaCyc_GHLE_2610_MONOMER, MetaCyc_GHLE_2687_MONOMER, ELI_03100, ELI_03105, ELI_04990, ELI_07600